One subsystem of GCA_023347275.1 (dienerlab/2026_strain_course), a genome-scale metabolic model of an organism or community that the file does not name: 4 reactions and 4 genes.

1. L-Glutamate:NAD+ oxidoreductase (deaminating), EC 1.4.1.3
   H2O + L-Glutamate + NAD ⇌ H+ + 2-Oxoglutarate + NH3 + NADH  (cytosol)
   Genes: CP094468_1_1084
   KEGG R00243; MetaNetX MNXR100085

2. Butyryl-CoA dehydrogenase (Etf complex), EC 1.3.1.109
   2 NADH + Crotonyl-CoA + 2 Oxidizedferredoxin → 2 NAD + Butyryl-CoA + 2 Reducedferredoxin  (cytosol)
   Genes: CP094468_1_801 or CP094468_1_802

3. Butanoyl-CoA:acetate CoA-transferase, EC 2.8.3.8
   Acetate + Butyryl-CoA ⇌ Acetyl-CoA + Butyrate  (cytosol)
   Genes: CP094468_1_795
   KEGG R01179; MetaNetX MNXR106854

4. acetyl-CoA: 4-hydroxybutanoate CoA transferase, EC 2.8.3.-
   Acetyl-CoA + 4-Hydroxybutanoate → Acetate + 4-Hydroxybutyryl-CoA  (cytosol)
   Genes: CP094468_1_795
   KEGG R05336; MetaNetX MNXR109494

Subsystem: 4-aminobutanoate degradation V